Peptide metabolism in Homo sapiens (part 2 of 2)
Subsystem of blankName (saracardoso/Metabolic_Models), a genome-scale metabolic model of Homo sapiens. It holds 242 reactions.

124. Metabolism (Formation/Degradation) of LeuSerTrp (MAR11094)
   2 H2O + Leucyl-Seryl-Tryptophan → leucine + serine + tryptophan  (cytosol) Closed in the default model.

125. Metabolism (Formation/Degradation) of LeuTrp (MAR11095)
   H2O + Leucyl-Tryptophan → leucine + tryptophan  (cytosol) Closed in the default model.

126. Metabolism (Formation/Degradation) of LeuTrpArg (MAR11096)
   2 H2O + Leucyl-Tryptophanyl-Arginine → arginine + leucine + tryptophan  (cytosol) Closed in the default model.

127. Metabolism (Formation/Degradation) of Leutyrtyr (MAR11097)
   2 H2O + Leucyl-Tyrosyl-Tyrosine → leucine + 2 tyrosine  (cytosol) Closed in the default model.

128. Metabolism (Formation/Degradation) of LeuVal (MAR11098)
   H2O + Leucyl-Valine → leucine + valine  (cytosol) Closed in the default model.

129. Metabolism (Formation/Degradation) of LysArgLeu (MAR11099)
   H+ + 2 H2O + Lysyl-Arginyl-Leucine → arginine + leucine + lysine  (cytosol) Closed in the default model.

130. Metabolism (Formation/Degradation) of LysCysHis (MAR11100)
   2 H2O + Lysyl-Cysteinyl-Histidine → cysteine + histidine + lysine  (cytosol) Closed in the default model.

131. Metabolism (Formation/Degradation) of LysGlnPhe (MAR11101)
   2 H2O + Lysyl-Glutaminyl-Phenylalanine → glutamine + lysine + phenylalanine  (cytosol) Closed in the default model.

132. Metabolism (Formation/Degradation) of LysGluGlu (MAR11102)
   2 H2O + Lysyl-Glutamyl-Glutamate → 2 glutamate + lysine  (cytosol) Closed in the default model.

133. Metabolism (Formation/Degradation) of LysLysLys (MAR11103)
   2 H2O + Lysyl-Lysyl-Lysine → 3 lysine  (cytosol) Closed in the default model.

134. Metabolism (Formation/Degradation) of LysPheIle (MAR11104)
   2 H2O + Lysyl-Phenylalanyl-Isoleucine → isoleucine + lysine + phenylalanine  (cytosol) Closed in the default model.

135. Metabolism (Formation/Degradation) of LysTrpArg (MAR11105)
   2 H2O + Lysyl-Tryptophanyl-Arginine → arginine + lysine + tryptophan  (cytosol) Closed in the default model.

136. Metabolism (Formation/Degradation) of LystyrIle (MAR11106)
   2 H2O + Lysyl-Tyrosyl-Isoleucine → isoleucine + lysine + tyrosine  (cytosol) Closed in the default model.

137. Metabolism (Formation/Degradation) of LysValPhe (MAR11107)
   2 H2O + Lysyl-Valyl-Phenylalanine → lysine + phenylalanine + valine  (cytosol) Closed in the default model.

138. Metabolism (Formation/Degradation) of LysValTrp (MAR11108)
   2 H2O + Lysyl-Valyl-Tryptophan → lysine + tryptophan + valine  (cytosol) Closed in the default model.

139. Metabolism (Formation/Degradation) of MetArgLeu (MAR11109)
   2 H2O + Methionyl-Arginyl-Leucine → arginine + leucine + methionine  (cytosol) Closed in the default model.

140. Metabolism (Formation/Degradation) of MetAsntyr (MAR11110)
   2 H2O + Methionyl-Asparaginyl-Tyrosine → asparagine + methionine + tyrosine  (cytosol) Closed in the default model.

141. Metabolism (Formation/Degradation) of MetGlntyr (MAR11111)
   2 H2O + Methionyl-Glutaminyl-Tyrosine → glutamine + methionine + tyrosine  (cytosol) Closed in the default model.

142. Metabolism (Formation/Degradation) of MetHisLys (MAR11113)
   2 H2O + Methionyl-Histidyl-Lysine → histidine + lysine + methionine  (cytosol) Closed in the default model.

143. Metabolism (Formation/Degradation) of MetPheArg (MAR11115)
   2 H2O + Methionyl-Phenylalanyl-Arginine → arginine + methionine + phenylalanine  (cytosol) Closed in the default model.

144. Metabolism (Formation/Degradation) of MetTrpPhe (MAR11116)
   2 H2O + Methionyl-Tryptophanyl-Phenylalanine → methionine + phenylalanine + tryptophan  (cytosol) Closed in the default model.

145. Metabolism (Formation/Degradation) of PheAsnMet (MAR11117)
   2 H2O + Phenylalanyl-Asparaginyl-Methionine → asparagine + methionine + phenylalanine  (cytosol) Closed in the default model.

146. Metabolism (Formation/Degradation) of PheAsp (MAR11118)
   H2O + Phenylalanyl-Aspartate → aspartate + phenylalanine  (cytosol) Closed in the default model.

147. Metabolism (Formation/Degradation) of PheLeu (MAR11120)
   H2O + Phenylalanyl-Leucine → leucine + phenylalanine  (cytosol) Closed in the default model.

148. Metabolism (Formation/Degradation) of PheLeuAsp (MAR11121)
   2 H2O + Phenylalanyl-Leucyl-Aspartate → aspartate + leucine + phenylalanine  (cytosol) Closed in the default model.

149. Metabolism (Formation/Degradation) of PheLeuHis (MAR11122)
   2 H2O + Phenylalanyl-Leucyl-Histidine → histidine + leucine + phenylalanine  (cytosol) Closed in the default model.

150. Metabolism (Formation/Degradation) of PheLysAla (MAR11123)
   2 H2O + Phenylalanyl-Lysyl-Alanine → alanine + lysine + phenylalanine  (cytosol) Closed in the default model.

151. Metabolism (Formation/Degradation) of PheLysPro (MAR11124)
   2 H2O + Phenylalanyl-Lysyl-Proline → lysine + phenylalanine + proline  (cytosol) Closed in the default model.

152. Metabolism (Formation/Degradation) of PhePhe (MAR11125)
   H2O + Phenylalanyl-Phenylalanine → 2 phenylalanine  (cytosol) Closed in the default model.

153. Metabolism (Formation/Degradation) of PhePheAsn (MAR11126)
   2 H2O + Phenylalanyl-Phenylalaninyl-Asparagine → asparagine + 2 phenylalanine  (cytosol) Closed in the default model.

154. Metabolism (Formation/Degradation) of PheProArg (MAR11128)
   2 H2O + Phenylalanyl-Prolyl-Arginine → arginine + phenylalanine + proline  (cytosol) Closed in the default model.

155. Metabolism (Formation/Degradation) of PheSerTrp (MAR11129)
   2 H2O + Phenylalanyl-Seryl-Tryptophan → phenylalanine + serine + tryptophan  (cytosol) Closed in the default model.

156. Metabolism (Formation/Degradation) of PheThrLys (MAR11130)
   2 H2O + Phenylalanyl-Threonyl-Lysine → lysine + phenylalanine + threonine  (cytosol) Closed in the default model.

157. Metabolism (Formation/Degradation) of PheTrpLeu (MAR11131)
   2 H2O + Phenylalanyl-Tryptophanyl-Leucine → leucine + phenylalanine + tryptophan  (cytosol) Closed in the default model.

158. Metabolism (Formation/Degradation) of Phetyr (MAR11132)
   H2O + Phenylalanyl-Tyrosine → phenylalanine + tyrosine  (cytosol) Closed in the default model.

159. Metabolism (Formation/Degradation) of PhetyrGln (MAR11133)
   2 H2O + Phenylalanyl-Tyrosinyl-Glutamine → glutamine + phenylalanine + tyrosine  (cytosol) Closed in the default model.

160. Metabolism (Formation/Degradation) of PhetyrLys (MAR11134)
   2 H2O + Phenylalanyl-Tyrosinyl-Lysine → lysine + phenylalanine + tyrosine  (cytosol) Closed in the default model.

161. Metabolism (Formation/Degradation) of ProArgAsp (MAR11135)
   2 H2O + Prolyl-Arginyl-Aspartate → arginine + aspartate + proline  (cytosol) Closed in the default model.

162. Metabolism (Formation/Degradation) of ProArgCys (MAR11136)
   2 H2O + Prolyl-Arginyl-Cysteine → arginine + cysteine + proline  (cytosol) Closed in the default model.

163. Metabolism (Formation/Degradation) of ProAsnCys (MAR11137)
   2 H2O + Prolyl-Asparaginyl-Cysteine → asparagine + cysteine + proline  (cytosol) Closed in the default model.

164. Metabolism (Formation/Degradation) of ProCys (MAR11138)
   H2O + Prolyl-Cysteine → cysteine + proline  (cytosol) Closed in the default model.

165. Metabolism (Formation/Degradation) of ProGlnPro (MAR11139)
   2 H2O + Prolyl-Glutaminyl-Proline → glutamine + 2 proline  (cytosol) Closed in the default model.

166. Metabolism (Formation/Degradation) of ProGluLys (MAR11140)
   2 H2O + Prolyl-Glutamatsyl-Lysine → glutamate + lysine + proline  (cytosol) Closed in the default model.

167. Metabolism (Formation/Degradation) of ProHis (MAR11141)
   H2O + Prolyl-Histidine → histidine + proline  (cytosol) Closed in the default model.

168. Metabolism (Formation/Degradation) of ProLeuArg (MAR11143)
   2 H2O + Prolyl-Leucyl-Arginine → arginine + leucine + proline  (cytosol) Closed in the default model.

169. Metabolism (Formation/Degradation) of ProLysPro (MAR11144)
   2 H2O + Prolyl-Lysyl-Proline → lysine + 2 proline  (cytosol) Closed in the default model.

170. Metabolism (Formation/Degradation) of ProPhe (MAR11145)
   H2O + Prolyl-Phenylalanine → phenylalanine + proline  (cytosol) Closed in the default model.

171. Metabolism (Formation/Degradation) of ProProArg (MAR11146)
   2 H2O + Prolyl-Prolyl-Arginine → arginine + 2 proline  (cytosol) Closed in the default model.

172. Metabolism (Formation/Degradation) of ProProPro (MAR11147)
   2 H2O + Prolyl-Prolyl-Proline → 3 proline  (cytosol) Closed in the default model.

173. Metabolism (Formation/Degradation) of ProTrpLys (MAR11148)
   2 H2O + Prolyl-Tryptophanyl-Lysine → lysine + proline + tryptophan  (cytosol) Closed in the default model.

174. Metabolism (Formation/Degradation) of ProTrpThr (MAR11149)
   2 H2O + Prolyl-Tryptophanyl-Threonine → proline + threonine + tryptophan  (cytosol) Closed in the default model.

175. Metabolism (Formation/Degradation) of ProValGln (MAR11150)
   2 H2O + Prolyl-Valyl-Glutamine → glutamine + proline + valine  (cytosol) Closed in the default model.

176. Metabolism (Formation/Degradation) of SerArgAla (MAR11151)
   2 H2O + Seryl-Arginyl-Alanine → alanine + arginine + serine  (cytosol) Closed in the default model.

177. Metabolism (Formation/Degradation) of SerArgTrp (MAR11152)
   2 H2O + Seryl-Arginyl-Tryptophan → arginine + serine + tryptophan  (cytosol) Closed in the default model.

178. Metabolism (Formation/Degradation) of SerCysArg (MAR11153)
   2 H2O + Seryl-Cysteinyl-Arginine → arginine + cysteine + serine  (cytosol) Closed in the default model.

179. Metabolism (Formation/Degradation) of SerLysHis (MAR11155)
   2 H2O + Seryl-Lysyl-Histidine → histidine + lysine + serine  (cytosol) Closed in the default model.

180. Metabolism (Formation/Degradation) of SerPheLys (MAR11156)
   2 H2O + Seryl-Phenylalanyl-Lysine → lysine + phenylalanine + serine  (cytosol) Closed in the default model.

181. Metabolism (Formation/Degradation) of SerTrpHis (MAR11157)
   2 H2O + Seryl-Tryptophanyl-Histidine → histidine + serine + tryptophan  (cytosol) Closed in the default model.

182. Metabolism (Formation/Degradation) of ThrArgtyr (MAR11158)
   2 H2O + Threonyl-Arginyl-Tyrosine → arginine + threonine + tyrosine  (cytosol) Closed in the default model.

183. Metabolism (Formation/Degradation) of ThrAsntyr (MAR11159)
   2 H2O + Threonyl-Asparaginyl-Tyrosine → asparagine + threonine + tyrosine  (cytosol) Closed in the default model.

184. Metabolism (Formation/Degradation) of ThrGlnGlu (MAR11160)
   2 H2O + Threonyl-Glutaminyl-Glutamate → glutamate + glutamine + threonine  (cytosol) Closed in the default model.

185. Metabolism (Formation/Degradation) of ThrGlntyr (MAR11161)
   2 H2O + Threonyl-Glutaminyl-Tyrosine → glutamine + threonine + tyrosine  (cytosol) Closed in the default model.

186. Metabolism (Formation/Degradation) of ThrHisHis (MAR11162)
   2 H2O + Threonyl-Histidinyl-Histidine → 2 histidine + threonine  (cytosol) Closed in the default model.

187. Metabolism (Formation/Degradation) of ThrIleArg (MAR11163)
   2 H2O + Threonyl-Isoleucyl-Arginine → arginine + isoleucine + threonine  (cytosol) Closed in the default model.

188. Metabolism (Formation/Degradation) of ThrMetArg (MAR11164)
   2 H2O + Threonyl-Methionyl-Arginine → arginine + methionine + threonine  (cytosol) Closed in the default model.

189. Metabolism (Formation/Degradation) of ThrPheArg (MAR11165)
   2 H2O + Threonyl-Phenylalanyl-Arginine → arginine + phenylalanine + threonine  (cytosol) Closed in the default model.

190. Metabolism (Formation/Degradation) of ThrSerArg (MAR11166)
   2 H2O + Threonyl-Seryl-Arginine → arginine + serine + threonine  (cytosol) Closed in the default model.

191. Metabolism (Formation/Degradation) of ThrThrArg (MAR11167)
   2 H2O + Threonyl-Threonyl-Arginine → arginine + 2 threonine  (cytosol) Closed in the default model.

192. Metabolism (Formation/Degradation) of ThrtyrMet (MAR11168)
   2 H2O + Threonyl-Tyrosyl-Methionine → methionine + threonine + tyrosine  (cytosol) Closed in the default model.

193. Metabolism (Formation/Degradation) of TrpAlaPro (MAR11169)
   2 H2O + Tryptophanyl-Alanyl-Proline → alanine + proline + tryptophan  (cytosol) Closed in the default model.

194. Metabolism (Formation/Degradation) of TrpArgAla (MAR11170)
   2 H2O + Tryptophanyl-Arginyl-Alanine → alanine + arginine + tryptophan  (cytosol) Closed in the default model.

195. Metabolism (Formation/Degradation) of TrpAspAsp (MAR11171)
   2 H2O + Tryptophanyl-Aspartyl-Aspartate → 2 aspartate + tryptophan  (cytosol) Closed in the default model.

196. Metabolism (Formation/Degradation) of TrpGlnGln (MAR11172)
   2 H2O + Tryptophanyl-Glutaminyl-Glutamine → 2 glutamine + tryptophan  (cytosol) Closed in the default model.

197. Metabolism (Formation/Degradation) of TrpGluGly (MAR11173)
   2 H2O + Tryptophanyl-Glutamyl-Glycine → glutamate + glycine + tryptophan  (cytosol) Closed in the default model.

198. Metabolism (Formation/Degradation) of TrpGluLeu (MAR11174)
   2 H2O + Tryptophanyl-Glutamyl-Leucine → glutamate + leucine + tryptophan  (cytosol) Closed in the default model.

199. Metabolism (Formation/Degradation) of TrpGluPro (MAR11175)
   2 H2O + Tryptophanyl-Glutamyl-Proline → glutamate + proline + tryptophan  (cytosol) Closed in the default model.

200. Metabolism (Formation/Degradation) of TrpGlutyr (MAR11176)
   2 H2O + Tryptophanyl-Glutamyl-Tyrosine → glutamate + tryptophan + tyrosine  (cytosol) Closed in the default model.

201. Metabolism (Formation/Degradation) of TrpGlyVal (MAR11179)
   2 H2O + Tryptophanyl-Glycyl-Valine → glycine + tryptophan + valine  (cytosol) Closed in the default model.

202. Metabolism (Formation/Degradation) of TrpHisMet (MAR11180)
   2 H2O + Tryptophanyl-Histidyl-Methionine → histidine + methionine + tryptophan  (cytosol) Closed in the default model.

203. Metabolism (Formation/Degradation) of TrpIleLys (MAR11181)
   2 H2O + Tryptophanyl-Isoleucyl-Lysine → isoleucine + lysine + tryptophan  (cytosol) Closed in the default model.

204. Metabolism (Formation/Degradation) of TrpIleTrp (MAR11182)
   2 H2O + Tryptophanyl-Isoleucyl-Tryptophan → isoleucine + 2 tryptophan  (cytosol) Closed in the default model.

205. Metabolism (Formation/Degradation) of TrpLeuVal (MAR11183)
   2 H2O + Tryptophanyl-Leucyl-Valine → leucine + tryptophan + valine  (cytosol) Closed in the default model.

206. Metabolism (Formation/Degradation) of TrpLys (MAR11184)
   H2O + Tryptophanyl-Lysine → lysine + tryptophan  (cytosol) Closed in the default model.

207. Metabolism (Formation/Degradation) of TrpMetArg (MAR11185)
   2 H2O + Tryptophanyl-Methionyl-Arginine → arginine + methionine + tryptophan  (cytosol) Closed in the default model.

208. Metabolism (Formation/Degradation) of TrpMetVal (MAR11186)
   2 H2O + Tryptophanyl-Methionyl-Valine → methionine + tryptophan + valine  (cytosol) Closed in the default model.

209. Metabolism (Formation/Degradation) of TrpPhe (MAR11187)
   H2O + Tryptophanyl-Phenylalanine → phenylalanine + tryptophan  (cytosol) Closed in the default model.

210. Metabolism (Formation/Degradation) of TrpProLeu (MAR11189)
   2 H2O + Tryptophanyl-Prolyl-Leucine → leucine + proline + tryptophan  (cytosol) Closed in the default model.

211. Metabolism (Formation/Degradation) of TrpProVal (MAR11190)
   2 H2O + Tryptophanyl-Prolyl-Valine → proline + tryptophan + valine  (cytosol) Closed in the default model.

212. Metabolism (Formation/Degradation) of TrpSertyr (MAR11191)
   2 H2O + Tryptophanyl-Seryl-Tyrosine → serine + tryptophan + tyrosine  (cytosol) Closed in the default model.

213. Metabolism (Formation/Degradation) of TrpThrGlu (MAR11192)
   2 H2O + Tryptophanyl-Threonyl-Glutamate → glutamate + threonine + tryptophan  (cytosol) Closed in the default model.

214. Metabolism (Formation/Degradation) of TrpThrIle (MAR11193)
   2 H2O + Tryptophanyl-Threonyl-Isoleucine → isoleucine + threonine + tryptophan  (cytosol) Closed in the default model.

215. Metabolism (Formation/Degradation) of TrpThrtyr (MAR11194)
   2 H2O + Tryptophanyl-Threonyl-Tyrosine → threonine + tryptophan + tyrosine  (cytosol) Closed in the default model.

216. Metabolism (Formation/Degradation) of TrptyrGln (MAR11195)
   2 H2O + Tryptophanyl-Tyrosyl-Glutamine → glutamine + tryptophan + tyrosine  (cytosol) Closed in the default model.

217. Metabolism (Formation/Degradation) of Trptyrtyr (MAR11196)
   2 H2O + Tryptophanyl-Tyrosyl-Tyrosine → tryptophan + 2 tyrosine  (cytosol) Closed in the default model.

218. Metabolism (Formation/Degradation) of TrpValAsp (MAR11197)
   2 H2O + Tryptophanyl-Valyl-Aspartate → aspartate + tryptophan + valine  (cytosol) Closed in the default model.

219. Metabolism (Formation/Degradation) of TyrAla (MAR11198)
   H2O + Tyrosyl-Alanine → alanine + tyrosine  (cytosol) Closed in the default model.

220. Metabolism (Formation/Degradation) of TyrAlaPhe (MAR11199)
   2 H2O + Tyrosyl-Alaninyl-Phenylalanine → alanine + phenylalanine + tyrosine  (cytosol) Closed in the default model.

221. Metabolism (Formation/Degradation) of TyrArgGlu (MAR11200)
   2 H2O + Tyrosyl-Arginyl-Glutamate → arginine + glutamate + tyrosine  (cytosol) Closed in the default model.

222. Metabolism (Formation/Degradation) of TyrArgSer (MAR11201)
   2 H2O + Tyrosyl-Arginyl-Serine → arginine + serine + tyrosine  (cytosol) Closed in the default model.

223. Metabolism (Formation/Degradation) of TyrAspArg (MAR11202)
   2 H2O + Tyrosyl-Aspartyl-Arginine → arginine + aspartate + tyrosine  (cytosol) Closed in the default model.

224. Metabolism (Formation/Degradation) of TyrCysGly (MAR11203)
   2 H2O + Tyrosyl-Cysteinyl-Glycine → cysteine + glycine + tyrosine  (cytosol) Closed in the default model.

225. Metabolism (Formation/Degradation) of TyrCysThr (MAR11204)
   2 H2O + Tyrosyl-Cysteinyl-Threonine → cysteine + threonine + tyrosine  (cytosol) Closed in the default model.

226. Metabolism (Formation/Degradation) of TyrGlu (MAR11205)
   H2O + Tyrosyl-Glutamate → glutamate + tyrosine  (cytosol) Closed in the default model.

227. Metabolism (Formation/Degradation) of TyrLeuArg (MAR11206)
   2 H2O + Tyrosyl-Leucyl-Arginine → arginine + leucine + tyrosine  (cytosol) Closed in the default model.

228. Metabolism (Formation/Degradation) of TyrPhetyr (MAR11207)
   2 H2O + Tyrosyl-Phenylalanyl-Tyrosine → phenylalanine + 2 tyrosine  (cytosol) Closed in the default model.

229. Metabolism (Formation/Degradation) of TyrThr (MAR11208)
   H2O + Tyrosyl-Threonine → threonine + tyrosine  (cytosol) Closed in the default model.

230. Metabolism (Formation/Degradation) of TyrTrpPhe (MAR11209)
   2 H2O + Tyrosyl-Tryptophanyl-Phenylalanine → phenylalanine + tryptophan + tyrosine  (cytosol) Closed in the default model.

231. Metabolism (Formation/Degradation) of Tyrtyr (MAR11210)
   H2O + Tyrosyl-Tyrosine → 2 tyrosine  (cytosol) Closed in the default model.

232. Metabolism (Formation/Degradation) of TyrValMet (MAR11211)
   2 H2O + Tyrosyl-Valyl-Methionine → methionine + tyrosine + valine  (cytosol) Closed in the default model.

233. Metabolism (Formation/Degradation) of ValArgGly (MAR11212)
   2 H2O + Valyl-Arginyl-Glycine → arginine + glycine + valine  (cytosol) Closed in the default model.

234. Metabolism (Formation/Degradation) of ValHisAsn (MAR11213)
   2 H2O + Valyl-Histidyl-Asparagine → asparagine + histidine + valine  (cytosol) Closed in the default model.

235. Metabolism (Formation/Degradation) of ValLeuPhe (MAR11214)
   2 H2O + Valyl-Leucyl-Phenylalanine → leucine + phenylalanine + valine  (cytosol) Closed in the default model.

236. Metabolism (Formation/Degradation) of ValLystyr (MAR11215)
   2 H2O + Valyl-Lysyl-Tyrosine → lysine + tyrosine + valine  (cytosol) Closed in the default model.

237. Metabolism (Formation/Degradation) of ValPheArg (MAR11216)
   2 H2O + Valyl-Phenylalanyl-Arginine → arginine + phenylalanine + valine  (cytosol) Closed in the default model.

238. Metabolism (Formation/Degradation) of ValProTrp (MAR11217)
   2 H2O + Valyl-Prolyl-Tryptophan → proline + tryptophan + valine  (cytosol) Closed in the default model.

239. Metabolism (Formation/Degradation) of ValSerArg (MAR11218)
   2 H2O + Valyl-Seryl-Arginine → arginine + serine + valine  (cytosol) Closed in the default model.

240. Metabolism (Formation/Degradation) of ValTrpPhe (MAR11219)
   2 H2O + Valyl-Tryptophanyl-Phenylalanine → phenylalanine + tryptophan + valine  (cytosol) Closed in the default model.

241. Metabolism (Formation/Degradation) of ValTrpVal (MAR11220)
   2 H2O + Valyl-Tryptophanyl-Valine → tryptophan + 2 valine  (cytosol) Closed in the default model.

242. Metabolism (Formation/Degradation) of ValVal (MAR11221)
   H2O + Valyl-Valine → 2 valine  (cytosol) Closed in the default model.